Pathway: Cysteine and methionine metabolism - Xenorhabdus nematophila AN6/1
KEGG pathway xnm00270
Organism: Xenorhabdus nematophila AN6/1 (Prokaryotes > Bacteria > Enterobacteria > Xenorhabdus)
Derived from the reference map by orthology, which does not show that the pathway is active here.
Class: Metabolism > Amino acid metabolism

Cysteine and methionine are sulfur-containing amino acids. Cysteine is synthesized from serine through different pathways in different organism groups. In bacteria and plants, cysteine is converted from serine (via acetylserine) by transfer of hydrogen sulfide. In animals, methionine-derived homocysteine is used as sulfur source and its condensation product with serine (cystathionine) is converted to cysteine. Cysteine is metabolized to pyruvate in multiple routes. Methionine is an essential amino acid, which animals cannot synthesize. In bacteria and plants, methionine is synthesized from aspartate. S-Adenosylmethionine (SAM), synthesized from methionine and ATP, is a methyl group donor in many important transfer reactions including DNA methylation for regulation of gene expression. SAM may also be used to regenerate methionine in the methionine salvage pathway.

Methionine biosynthesis, aspartate => homoserine => methionine (module M00017, complete in this genome):
1) L-Aspartate => 4-Phospho-L-aspartate. ATP + L-Aspartate <=> ADP + 4-Phospho-L-aspartate (R00480, EC 2.7.2.4). Catalysed by aspartate kinase: lysC (XNC2_3796); bifunctional aspartokinase / homoserine dehydrogenase 1: thrA (XNC2_0683); bifunctional aspartokinase / homoserine dehydrogenase 2: metL (XNC2_0230).
2) 4-Phospho-L-aspartate => L-Aspartate 4-semialdehyde. L-Aspartate 4-semialdehyde + Orthophosphate + NADP+ <=> 4-Phospho-L-aspartate + NADPH + H+ (R02291, EC 1.2.1.11). Catalysed by aspartate-semialdehyde dehydrogenase: asd (XNC2_0007).
3) L-Aspartate 4-semialdehyde <=> L-Homoserine. L-Homoserine + NAD+ <=> L-Aspartate 4-semialdehyde + NADH + H+ (R01773, EC 1.1.1.3). Catalysed by bifunctional aspartokinase / homoserine dehydrogenase 1: thrA; bifunctional aspartokinase / homoserine dehydrogenase 2: metL. Alternatively: L-Homoserine + NADP+ <=> L-Aspartate 4-semialdehyde + NADPH + H+ (R01775, EC 1.1.1.3). Catalysed by bifunctional aspartokinase / homoserine dehydrogenase 1: thrA; bifunctional aspartokinase / homoserine dehydrogenase 2: metL.
4) L-Homoserine <=> O-Succinyl-L-homoserine. Succinyl-CoA + L-Homoserine <=> CoA + O-Succinyl-L-homoserine (R01777, EC 2.3.1.46). Catalysed by homoserine O-succinyltransferase/O-acetyltransferase: metA (XNC2_3826).
5) O-Succinyl-L-homoserine => L-Cystathionine. O-Succinyl-L-homoserine + L-Cysteine <=> L-Cystathionine + Succinate (R03260, EC 2.5.1.48). Catalysed by cystathionine gamma-synthase: metB (XNC2_0229).
6) From the product of step 3: L-Homoserine => O-Phospho-L-homoserine. ATP + L-Homoserine <=> ADP + O-Phospho-L-homoserine (R01771, EC 2.7.1.39). Catalysed by homoserine kinase: thrB (XNC2_0684).
7) O-Phospho-L-homoserine => L-Cystathionine. Reaction R13363. No gene is listed for this step.
8) L-Cystathionine => L-Homocysteine. L-Cystathionine + H2O <=> L-Homocysteine + Ammonia + Pyruvate (R01286, EC 4.4.1.13). Catalysed by cysteine-S-conjugate beta-lyase: metC (XNC2_3617).
9) L-Homocysteine => L-Methionine. 5-Methyltetrahydropteroyltri-L-glutamate + L-Homocysteine <=> Tetrahydropteroyltri-L-glutamate + L-Methionine (R04405, EC 2.1.1.14). Catalysed by 5-methyltetrahydropteroyltriglutamate--homocysteine methyltransferase: metE (XNC2_3746).

Cysteine biosynthesis, serine => cysteine (module M00021, complete in this genome):
1) L-Serine <=> O-Acetyl-L-serine. L-Serine + Acetyl-CoA <=> O-Acetyl-L-serine + CoA (R00586, EC 2.3.1.30). Catalysed by serine O-acetyltransferase: cysE (XNC2_0143).
2) O-Acetyl-L-serine + Hydrogen sulfide => L-Cysteine. O-Acetyl-L-serine + Hydrogen sulfide <=> L-Cysteine + Acetate (R00897, EC 2.5.1.47). Catalysed by cysteine synthase: XNC2_0956, XNC2_1066, cysK (XNC2_3091).

Cysteine biosynthesis, methionine => cysteine (module M00609, partly present):
1) L-Methionine => S-Adenosyl-L-methionine. Orthophosphate + Diphosphate + S-Adenosyl-L-methionine <=> ATP + L-Methionine + H2O (R00177, EC 2.5.1.6). Catalysed by S-adenosylmethionine synthetase: metK (XNC2_1008).
2) S-Adenosyl-L-methionine => S-Adenosyl-L-homocysteine. Reaction R10404. No gene is listed for this step.
3) S-Adenosyl-L-homocysteine => S-Ribosyl-L-homocysteine. S-Adenosyl-L-homocysteine + H2O <=> S-Ribosyl-L-homocysteine + Adenine (R00194, EC 3.2.2.9). Catalysed by adenosylhomocysteine nucleosidase: mtn (XNC2_0870).
4) S-Ribosyl-L-homocysteine => L-Homocysteine. S-Ribosyl-L-homocysteine <=> (S)-4,5-Dihydroxypentane-2,3-dione + L-Homocysteine (R01291, EC 4.4.1.21). Catalysed by S-ribosylhomocysteine lyase: luxS (XNC2_1240).
5) L-Homocysteine => L-Cystathionine. Reaction R10305. No gene is listed for this step.
6) L-Cystathionine <=> L-Cysteine. L-Cystathionine + H2O <=> L-Cysteine + Ammonia + 2-Oxobutanoate (R01001, EC 4.4.1.1). Catalysed by cystathionine gamma-lyase: metB (XNC2_1019).

Further reactions:
- 5'-Methylthioadenosine => 5-Methylthio-D-ribose. 5'-Methylthioadenosine + H2O <=> Adenine + 5-Methylthio-D-ribose (R01401, EC 3.2.2.9). Catalysed by adenosylhomocysteine nucleosidase: mtn.
- 5'-Methylthioadenosine => S-Methyl-5-thio-D-ribose 1-phosphate. 5'-Methylthioadenosine + Orthophosphate <=> Adenine + S-Methyl-5-thio-D-ribose 1-phosphate (R01402, EC 2.4.2.28). Catalysed by purine-nucleoside/S-methyl-5'-thioadenosine phosphorylase / adenosine deaminase: XNC2_1255.
- 4-Methylthio-2-oxobutanoic acid => L-Methionine. 4-Methylthio-2-oxobutanoic acid + L-Glutamate <=> L-Methionine + 2-Oxoglutarate (R07396, EC 2.6.1.57). Catalysed by aromatic-amino-acid transaminase: tyrB (XNC2_3773).
- S-Adenosyl-L-methionine => S-Adenosyl-L-homocysteine. S-Adenosyl-L-methionine + DNA cytosine <=> S-Adenosyl-L-homocysteine + 5-Methylcytosine in DNA (R04858, EC 2.1.1.37). Catalysed by DNA (cytosine-5)-methyltransferase 1: dcm (XNC2_3522), XNC2_2970, XNC2_p0060.
- Methanethiol => L-Methionine. O-Acetyl-L-homoserine + Methanethiol <=> L-Methionine + Acetate (R00651, EC 2.5.1.49). Catalysed by O-acetylhomoserine (thiol)-lyase: metY (XNC2_3592).
- 5'-Methylthioadenosine => 5'-S-Methyl-5'-thioinosine. 5'-Methylthioadenosine + H2O <=> 5'-S-Methyl-5'-thioinosine + Ammonia (R09660, EC 3.5.4.31). Catalysed by 5-methylthioadenosine/S-adenosylhomocysteine deaminase: XNC2_4091.
- S-Inosyl-L-homocysteine => S-Adenosyl-L-homocysteine. S-Adenosyl-L-homocysteine + H2O <=> S-Inosyl-L-homocysteine + Ammonia (R00193, EC 3.5.4.28). Catalysed by 5-methylthioadenosine/S-adenosylhomocysteine deaminase: XNC2_4091.
- L-Homoserine => O-Acetyl-L-homoserine. Acetyl-CoA + L-Homoserine <=> CoA + O-Acetyl-L-homoserine (R01776, EC 2.3.1.31). Catalysed by homoserine O-succinyltransferase/O-acetyltransferase: metA.
- O-Acetyl-L-homoserine => L-Homocysteine. O-Acetyl-L-homoserine + Hydrogen sulfide <=> L-Homocysteine + Acetate (R01287, EC 2.5.1.49). Catalysed by O-acetylhomoserine (thiol)-lyase: metY.
- O-Acetyl-L-homoserine => L-Homocysteine. O-Acetyl-L-homoserine + Thiosulfate + Thioredoxin + H+ <=> L-Homocysteine + Sulfite + Thioredoxin disulfide + Acetate (R02026). Catalysed by cystathionine gamma-synthase: metB; O-acetylhomoserine (thiol)-lyase: metY.
- O-Acetyl-L-homoserine => L-Cystathionine. O-Acetyl-L-homoserine + L-Cysteine <=> L-Cystathionine + Acetate (R03217, EC 2.5.1.48). Catalysed by cystathionine gamma-synthase: metB.
- O-Succinyl-L-homoserine => 2-Oxobutanoate. O-Succinyl-L-homoserine + H2O <=> 2-Oxobutanoate + Succinate + Ammonia (R00999, EC 2.5.1.48). Catalysed by cystathionine gamma-synthase: metB.
- 2-Oxobutanoate <=> (S)-2-Aminobutanoate. (S)-2-Aminobutanoate + 2-Oxoglutarate <=> 2-Oxobutanoate + L-Glutamate (R10991, EC 2.6.1.42). Catalysed by branched-chain amino acid aminotransferase: ilvE (XNC2_0362).
- (S)-2-Aminobutanoate => gamma-L-Glutamyl-L-2-aminobutyrate. ATP + L-Glutamate + (S)-2-Aminobutanoate <=> ADP + Orthophosphate + gamma-L-Glutamyl-L-2-aminobutyrate (R10993, EC 6.3.2.2). Catalysed by glutamate---cysteine ligase: gshA (XNC2_1239).
- gamma-L-Glutamyl-L-2-aminobutyrate => Ophthalmate. ATP + gamma-L-Glutamyl-L-2-aminobutyrate + Glycine <=> ADP + Orthophosphate + Ophthalmate (R10994, EC 6.3.2.3). Catalysed by glutathione synthase: gshB (XNC2_2932).
- O-Succinyl-L-homoserine => L-Homocysteine. O-Succinyl-L-homoserine + Hydrogen sulfide <=> L-Homocysteine + Succinate (R01288, EC 2.5.1.48). Catalysed by cystathionine gamma-synthase: metB.
- L-Cysteine <=> Pyruvate. L-Cysteine + H2O <=> Hydrogen sulfide + Pyruvate + Ammonia (R00782, EC 4.4.1.1, 4.4.1.13). Catalysed by cystathionine gamma-lyase: metB; cysteine-S-conjugate beta-lyase: metC.
- 3-Sulfino-L-alanine => 3-Sulfinylpyruvate. 3-Sulfino-L-alanine + 2-Oxoglutarate <=> 3-Sulfinylpyruvate + L-Glutamate (R02619, EC 2.6.1.1). Catalysed by aspartate aminotransferase: XNC2_2083; aspartate aminotransferase: aspC (XNC2_1540).
- Mercaptopyruvate => Pyruvate. Mercaptopyruvate + Thioredoxin <=> Hydrogen sulfide + Pyruvate + Thioredoxin disulfide (R03105, EC 2.8.1.2). Catalysed by thiosulfate/3-mercaptopyruvate sulfurtransferase: sseA (XNC2_1434).
- L-Cysteine <=> Mercaptopyruvate. L-Cysteine + 2-Oxoglutarate <=> Mercaptopyruvate + Glutamate (R00896, EC 2.6.1.1). Catalysed by aspartate aminotransferase: XNC2_2083; aspartate aminotransferase: aspC.
- L-Cysteate <=> 3-Sulfopyruvate. L-Cysteate + 2-Oxoglutarate <=> 3-Sulfopyruvate + L-Glutamate (R02433, EC 2.6.1.1). Catalysed by aspartate aminotransferase: XNC2_2083; aspartate aminotransferase: aspC.
- L-Cysteine <=> D-Cysteine (R00903, EC 5.1.1.10). Catalysed by amino-acid racemase: XNC2_4060.
- L-Cystine => Thiocysteine. L-Cystine + H2O <=> Pyruvate + Ammonia + Thiocysteine (R02408, EC 4.4.1.1, 4.4.1.13). Catalysed by cystathionine gamma-lyase: metB; cysteine-S-conjugate beta-lyase: metC.
- L-Serine => Dehydroalanine. L-Serine <=> Dehydroalanine + H2O (R00590, EC 4.3.1.17). Catalysed by L-serine dehydratase: sdaA (XNC2_1870).
- O-Phospho-L-serine <=> 3-Phosphonooxypyruvate. O-Phospho-L-serine + 2-Oxoglutarate <=> 3-Phosphonooxypyruvate + L-Glutamate (R04173, EC 2.6.1.52). Catalysed by phosphoserine aminotransferase: serC (XNC2_1519).
- 3-Phosphonooxypyruvate <=> 3-Phospho-D-glycerate. 3-Phospho-D-glycerate + NAD+ <=> 3-Phosphonooxypyruvate + NADH + H+ (R01513, EC 1.1.1.95). Catalysed by D-3-phosphoglycerate dehydrogenase / 2-oxoglutarate reductase: serA (XNC2_1081).
- O-Phospho-L-serine => L-Cysteine. O-Phospho-L-serine + Hydrogen sulfide <=> L-Cysteine + Orthophosphate (R07274, EC 2.5.1.47). Catalysed by cysteine synthase: XNC2_0956, XNC2_1066, cysK.
- O-Acetyl-L-serine => S-Sulfo-L-cysteine. O-Acetyl-L-serine + Thiosulfate <=> S-Sulfo-L-cysteine + Acetate (R03132, EC 2.5.1.144). Catalysed by S-sulfo-L-cysteine synthase (O-acetyl-L-serine-dependent): cysM (XNC2_3100).
- L-Methionine S-oxide => L-Methionine. L-Methionine + Thioredoxin disulfide + H2O <=> L-Methionine S-oxide + Thioredoxin (R02025, EC 1.8.4.14). Catalysed by L-methionine (R)-S-oxide reductase: XNC2_1740.
- (2R)-3-Sulfolactate <=> 3-Sulfopyruvate. (2R)-3-Sulfolactate + NAD+ <=> 3-Sulfopyruvate + NADH + H+ (R07136, EC 1.1.1.37). Catalysed by malate dehydrogenase: mdh (XNC2_0474).

Compounds on the reference map, across all species:
S-Adenosyl-L-methionine; S-Adenosyl-L-homocysteine; Pyruvate; L-Alanine; L-Aspartate; Glutathione; Sulfate; L-Serine; L-Methionine; Sulfite; L-Cysteine; 2-Oxobutanoate; L-Homocysteine; 5'-Methylthioadenosine; 3-Phospho-D-glycerate; L-Homoserine; Hydrogen sulfide; Methanethiol; L-Aspartate 4-semialdehyde; L-Cystine; L-Cysteate; 3-Sulfino-L-alanine; D-Cysteine; Mercaptopyruvate; O-Acetyl-L-serine; O-Phospho-L-serine; O-Acetyl-L-homoserine; O-Phospho-L-homoserine; O-Succinyl-L-homoserine; S-Adenosylmethioninamine; 4-Methylthio-2-oxobutanoic acid; 1-Aminocyclopropane-1-carboxylate; L-Homocystine; Thiocysteine; Dehydroalanine; L-Cystathionine; (S)-2-Aminobutanoate; L-Methionine S-oxide; 4-Phospho-L-aspartate; 5-Methylthio-D-ribose; N-Formylmethionine; 3-Phosphonooxypyruvate; S-Inosyl-L-homocysteine; S-Ribosyl-L-homocysteine; S-Methyl-5-thio-D-ribose 1-phosphate; S-Methyl-5-thio-D-ribulose 1-phosphate; Nicotianamine; Aminoacyl-L-methionine; S-Glutathionyl-L-cysteine; 3-Sulfinylpyruvate; 3-Sulfopyruvate; 3-Mercaptolactate; S-Sulfo-L-cysteine; Ethylene; 3-(Methylthio)propanoate; Sulfur dioxide; 1-Deoxy-D-xylulose 5-phosphate; HSO3-; (S)-3-Sulfolactate; (2R)-3-Sulfolactate; 1,2-Dihydroxy-5-(methylthio)pent-1-en-3-one; 2,3-Diketo-5-methylthiopentyl-1-phosphate; 2-Hydroxy-3-keto-5-methylthiopentenyl-1-phosphate; N-Acyl-L-homoserine lactone; 5'-S-Methyl-5'-thioinosine; gamma-L-Glutamyl-L-2-aminobutyrate; Ophthalmate; S-Methyl-1-thio-D-xylulose 5-phosphate

Modules complete in this genome:
- Cysteine biosynthesis, serine => cysteine (M00021)
- Methionine biosynthesis, aspartate => homoserine => methionine (M00017)

Related pathways:
- Glycolysis / Gluconeogenesis; Alanine, aspartate and glutamate metabolism; Glycine, serine and threonine metabolism; Valine, leucine and isoleucine biosynthesis; Taurine and hypotaurine metabolism; Glutathione metabolism; Pyruvate metabolism; Propanoate metabolism; Pantothenate and CoA biosynthesis; Terpenoid backbone biosynthesis; Sulfur metabolism
